EMBL GEMs Peptoniphilus timonensis JC401: Pyrimidine metabolism
Organism: Peptoniphilus timonensis JC401
3 reactions and 2 genes.
The model file names no subsystems; reactions are grouped by the subsystem or pathway that their identifiers have in BiGG, VMH, KEGG or MetaCyc, so a group may be only a fragment of its pathway.

1. DCMP deaminase, EC 3.5.4.12
   DCMP + H+ + H2O ⇌ DUMP + Ammonium  (cytosol)
   Genes: WP_019138762.1

2. ITP:cytidine 5'-phosphotransferase, EC 2.7.1.48
   Cytidine + ITP → CMP + H+ + IDP  (cytosol)
   Genes: WP_019138564.1

3. Uridine kinase (ITP:Uridine), EC 2.7.1.48
   ITP + Uridine → H+ + IDP + UMP  (cytosol)
   Genes: WP_019138564.1

Genes: WP_019138762.1, WP_019138564.1